1234_or_mb1_mdr_rdr_dp_mb2_lib_bz_fix (JorgeAEP/JorgeEspejel_MasterThesis): Alanine, aspartate and glutamate metabolism
Organism: an organism or community that the file does not name
3 reactions and 1 gene.
The model file names no subsystems; reactions are grouped by the subsystem or pathway that their identifiers have in BiGG, VMH, KEGG or MetaCyc, so a group may be only a fragment of its pathway.

reaction | equation | compartment | EC | gene rule | PMID
A4GA | 4-Aminobutanoate + Glyoxylate -> Glycine + Succinic semialdehyde | cytosol | - | ECPGAH_03551 | -
A4PA | 4-Aminobutanoate + Pyruvate -> L-Alanine + Succinic semialdehyde | cytosol | - | ECPGAH_03551 | -
Serine-pyruvate aminotransferase | Pyruvate + L-Serine -> L-Alanine + Hydroxypyruvate | cytosol | 2.6.1.51 | ECPGAH_03551 | -